Cecum.out.p_ctg.gfa.seq.fa.len.circular.fa.152 (ParkinsonLab/ChickenGIT_modeling): BIFIDOSHUNT2
Organism: an organism or community that the file does not name
29 reactions and 8 genes.

- H+ + ADP + Phosphoenolpyruvate => Pyruvate + ATP in the cytosol. ATP:pyruvate 2-O-phosphotransferase (EC 2.7.1.40), encoded by Cecum_out_p_ctg_gfa_seq_fa_len_circular__661015_662433. KEGG R00200; MetaNetX MNXR103371.
- ATP + Acetate <=> ADP + Acetylphosphate in the cytosol. ATP:acetate phosphotransferase (EC 2.7.2.1), encoded by Cecum_out_p_ctg_gfa_seq_fa_len_circular__265806_266987. KEGG R00315; MetaNetX MNXR95269.
- H+ + Phosphoenolpyruvate + GDP => Pyruvate + GTP in the cytosol. GTP:pyruvate 2-O-phosphotransferase (EC 2.7.1.40), encoded by Cecum_out_p_ctg_gfa_seq_fa_len_circular__661015_662433. KEGG R00430; MetaNetX MNXR100460.
- H+ + Phosphoenolpyruvate + CDP => Pyruvate + CTP in the cytosol. CTP:pyruvate 2-O-phosphotransferase (EC 2.7.1.40), encoded by Cecum_out_p_ctg_gfa_seq_fa_len_circular__661015_662433. KEGG R00572; MetaNetX MNXR103373.
- H+ + UDP + Phosphoenolpyruvate => Pyruvate + UTP in the cytosol. UTP:pyruvate 2-O-phosphotransferase (EC 2.7.1.40), encoded by Cecum_out_p_ctg_gfa_seq_fa_len_circular__661015_662433. KEGG R00659; MetaNetX MNXR103372.
- H+ + Phosphoenolpyruvate + IDP => Pyruvate + ITP in the cytosol. ITP:pyruvate 2-O-phosphotransferase (EC 2.7.1.40), encoded by Cecum_out_p_ctg_gfa_seq_fa_len_circular__661015_662433. KEGG R00724; MetaNetX MNXR103374.
- D-glucose-6-phosphate <=> D-fructose-6-phosphate in the cytosol. D-glucose-6-phosphate aldose-ketose-isomerase (EC 5.3.1.9), encoded by Cecum_out_p_ctg_gfa_seq_fa_len_circular__280568_281899. KEGG R00771; MetaNetX MNXR106678.
- D-fructose-6-phosphate + Glyceraldehyde3-phosphate <=> D-Xylulose5-phosphate + D-Erythrose4-phosphate in the cytosol. D-Fructose 6-phosphate:D-glyceraldehyde-3-phosphate glycolaldehyde transferase (EC 2.2.1.1), encoded by Cecum_out_p_ctg_gfa_seq_fa_len_circular__350758_348806. KEGG R01067; MetaNetX MNXR106812.
- D-Ribulose5-phosphate <=> D-Xylulose5-phosphate in the cytosol. D-Ribulose-5-phosphate 3-epimerase (EC 5.1.3.1), encoded by Cecum_out_p_ctg_gfa_seq_fa_len_circular__1375248_1374631. KEGG R01529; MetaNetX MNXR104083.
- Glyceraldehyde3-phosphate + Sedoheptulose7-phosphate <=> ribose-5-phosphate + D-Xylulose5-phosphate in the cytosol. Sedoheptulose-7-phosphate:D-glyceraldehyde-3-phosphate glycolaldehyde transferase (EC 2.2.1.1), encoded by Cecum_out_p_ctg_gfa_seq_fa_len_circular__350758_348806. MetaNetX MNXR107105.
- ribose-5-phosphate <=> D-Ribulose5-phosphate in the cytosol. D-ribose-5-phosphate aldose-ketose-isomerase (EC 5.3.1.6), no gene assigned. MetaNetX MNXR106809.
- alpha-D-Ribose 5-phosphate <=> D-Ribulose5-phosphate in the cytosol. D-ribose-5-phosphate aldose-ketose-isomerase (EC 5.3.1.6), no gene assigned.
- ribose-5-phosphate + Aminofructose 6-phosphate <=> Sedoheptulose7-phosphate + Iminoerythrose 4-phosphate in the cytosol. sedoheptulose-7-phosphate:D-glyceraldehyde-3-phosphate glycolaldehydetransferase (EC 2.2.1.1), encoded by Cecum_out_p_ctg_gfa_seq_fa_len_circular__350758_348806. MetaNetX MNXR110376.
- TPP + Sedoheptulose7-phosphate <=> ribose-5-phosphate + 2-(1,2-Dihydroxyethyl)-TPP in the cytosol. D-Sedoheptulose-7-phosphate:thiamin diphosphate glycolaldehydetransferase (EC 2.2.1.1), encoded by Cecum_out_p_ctg_gfa_seq_fa_len_circular__350758_348806. MetaNetX MNXR110600.
- TPP + D-Xylulose5-phosphate <=> Glyceraldehyde3-phosphate + 2-(1,2-Dihydroxyethyl)-TPP in the cytosol. D-xylulose-5-phosphate:thiamin diphosphate glycolaldehydetransferase (EC 2.2.1.1), encoded by Cecum_out_p_ctg_gfa_seq_fa_len_circular__350758_348806. KEGG R06861; MetaNetX MNXR110598.
- Phosphate + NAD + Glyceraldehyde3-phosphate <=> H+ + NADH + 1,3-Bisphospho-D-glycerate in the cytosol. D-Glyceraldehyde-3-phosphate:NAD+ oxidoreductase(phosphorylating) (EC 1.2.1.12), encoded by Cecum_out_p_ctg_gfa_seq_fa_len_circular__621088_620087. KEGG R01061; MetaNetX MNXR100040.
- ATP + 3-Phosphoglycerate <=> ADP + 1,3-Bisphospho-D-glycerate in the cytosol. ATP:3-phospho-D-glycerate 1-phosphotransferase (EC 2.7.2.3), encoded by Cecum_out_p_ctg_gfa_seq_fa_len_circular__769958_771262. KEGG R01512; MetaNetX MNXR102538.
- Glyceraldehyde3-phosphate + Sedoheptulose7-phosphate <=> D-Xylulose5-phosphate + alpha-D-Ribose 5-phosphate in the cytosol. Sedoheptulose-7-phosphate:D-glyceraldehyde-3-phosphate glycolaldehyde transferase (EC 2.2.1.1), encoded by Cecum_out_p_ctg_gfa_seq_fa_len_circular__350758_348806.
- Glyceraldehyde3-phosphate + 6-O-phosphonato-beta-D-fructofuranose <=> D-Xylulose5-phosphate + D-Erythrose4-phosphate in the cytosol. beta-D-Fructose 6-phosphate:D-glyceraldehyde-3-phosphate glycolaldehyde transferase (EC 2.2.1.1), encoded by Cecum_out_p_ctg_gfa_seq_fa_len_circular__350758_348806.
- Aminofructose 6-phosphate + alpha-D-Ribose 5-phosphate <=> Sedoheptulose7-phosphate + Iminoerythrose 4-phosphate in the cytosol. sedoheptulose-7-phosphate:D-glyceraldehyde-3-phosphate glycolaldehydetransferase (EC 2.2.1.1), encoded by Cecum_out_p_ctg_gfa_seq_fa_len_circular__350758_348806.
- TPP + Sedoheptulose7-phosphate <=> 2-(1,2-Dihydroxyethyl)-TPP + alpha-D-Ribose 5-phosphate in the cytosol. D-Sedoheptulose-7-phosphate:thiamin diphosphate glycolaldehydetransferase (EC 2.2.1.1), encoded by Cecum_out_p_ctg_gfa_seq_fa_len_circular__350758_348806.
- beta-D-Glucose 6-phosphate <=> D-fructose-6-phosphate in the cytosol. beta-D-Glucose 6-phosphate ketol-isomerase (EC 5.3.1.9), encoded by Cecum_out_p_ctg_gfa_seq_fa_len_circular__280568_281899.
- H+ + Phosphoenolpyruvate + dADP => Pyruvate + dATP in the cytosol. dATP:pyruvate 2-O-phosphotransferase (EC 2.7.1.40), encoded by Cecum_out_p_ctg_gfa_seq_fa_len_circular__661015_662433. KEGG R01138; MetaNetX MNXR97145.
- 2-Phospho-D-glycerate <=> 3-Phosphoglycerate in the cytosol. 2-Phospho-D-glycerate 2,3-phosphomutase (EC 5.4.2.12), encoded by Cecum_out_p_ctg_gfa_seq_fa_len_circular__774493_776046. KEGG R01518; MetaNetX MNXR102547.
- H+ + Phosphoenolpyruvate + dGDP => Pyruvate + dGTP in the cytosol. dGTP:pyruvate 2-O-phosphotransferase (EC 2.7.1.40), encoded by Cecum_out_p_ctg_gfa_seq_fa_len_circular__661015_662433. KEGG R01858; MetaNetX MNXR95613.
- H+ + Phosphoenolpyruvate + NDP => Pyruvate + NTP in the cytosol. NTP:pyruvate O2-phosphotransferase (EC 2.7.1.40), encoded by Cecum_out_p_ctg_gfa_seq_fa_len_circular__661015_662433. KEGG R02320; MetaNetX MNXR107441.
- D-glucose-6-phosphate <=> beta-D-Glucose 6-phosphate in the cytosol. alpha-D-Glucose 6-phosphate ketol-isomerase (EC 5.3.1.9), encoded by Cecum_out_p_ctg_gfa_seq_fa_len_circular__280568_281899.
- 6-O-phosphonato-alpha-D-glucopyranose <=> 6-O-phosphonato-beta-D-fructofuranose in the cytosol. alpha-D-Glucose 6-phosphate ketol-isomerase (EC 5.3.1.9), encoded by Cecum_out_p_ctg_gfa_seq_fa_len_circular__280568_281899.
- L-ribulose-5-phosphate <=> L-Xylulose 5-phosphate in the cytosol. Ribulose Phosphate 3 Epimerase (EC 5.1.3.1), encoded by Cecum_out_p_ctg_gfa_seq_fa_len_circular__1375248_1374631.